G177_gf (liaochen1988/Deep_learning_metabolomics_Sergei), a genome-scale metabolic model of an organism or community that the file does not name: subsystems with one or two reactions
The model file names no subsystems; reactions are grouped by the subsystem or pathway that their identifiers have in BiGG, VMH, KEGG or MetaCyc, so a group may be only a fragment of its pathway.

Ubiquinone and other terpenoid-quinone biosynthesis
1. 2 succinyl 6 hydroxy 2 4 cyclohexadiene 1 carboxylate synthase, EC 2.2.1.9, 2.5.1.64, 4.1.1.71, 4.1.3.-, 4.2.99.20
   2-Oxoglutarate + H+ + Isochorismate <-> 2-Succinyl-6-hydroxy-2,4-cyclohexadiene-1-carboxylate + CO2 + Pyruvate  (cytosol)

Benzoate degradation
1. 3-oxoadipyl-CoA thiolase, EC 2.3.1.16, 2.3.1.174
   Coenzyme A + 3-Oxoadipyl-CoA -> Acetyl-CoA + Succinyl-CoA  (cytosol)
   Genes: PFFPKHCH_01072
2. 4 carboxymuconolactone decarboxylase, EC 4.1.1.44
   4-Carboxymuconolactone + H+ -> 5-Oxo-4,5-dihydrofuran-2-acetate + CO2  (cytosol)

Fructose and mannose metabolism
1. A6PAG
   ATP + D-Galactose -> ADP + D-Galactose 6-phosphate + H+  (cytosol)
2. D sorbitol reductase, EC 1.1.1.19, 1.1.1.2, 1.1.1.21, 1.1.1.72
   D-Glucose + H+ + Nicotinamide adenine dinucleotide phosphate - reduced <-> D-Sorbitol + Nicotinamide adenine dinucleotide phosphate  (cytosol)

PHB byosynthesis
1. Acetoacetyl CoA reductase, EC 1.1.1.36
   Acetoacetyl-CoA + H+ + Nicotinamide adenine dinucleotide phosphate - reduced <-> (R)-3-Hydroxybutyryl-CoA + Nicotinamide adenine dinucleotide phosphate  (cytosol)

Aminosugars metabolism
1. Phosphoacetylglucosamine mutase, EC 5.4.2.3
   N-Acetyl-D-glucosamine 6-phosphate <-> N-Acetyl-D-glucosamine 1-phosphate  (cytosol)

Nucleotides
1. Adenylate kinase (d form)
   DAMP + DATP <-> 2 DADP  (cytosol)
   Genes: PFFPKHCH_00624
2. Adenosine deaminase, extracellular, EC 3.5.4.4
   Adenosine + H2O + H+ <-> Inosine + Ammonium  (extracellular space)

IMP Biosynthesis
1. Phosphoribosylaminoimidazole carboxylase, EC 4.1.1.21
   5-amino-1-(5-phospho-D-ribosyl)imidazole + CO2 <-> 5-amino-1-(5-phospho-D-ribosyl)imidazole-4-carboxylate + H+  (cytosol)
   Genes: PFFPKHCH_00096

Stickland Reaction
1. D-alanine transaminase, EC 2.6.1.21
   2-Oxoglutarate + D-Alanine <-> D-Glutamate + Pyruvate  (cytosol)

Transport, ABC system
1. L Alaninyltryptophan  Ala Trp  transport via ABC system  periplasm
   L alaninyltryptophan [periplasm] + ATP [cytosol] + H2O [cytosol] -> ADP [cytosol] + L alaninyltryptophan [cytosol] + H+ [cytosol] + Phosphate [cytosol]

Glycerolipid metabolism
1. Alcohol dehydrogenase  glycerol  NADP, EC 1.1.1.2, 1.1.1.21, 1.1.1.372, 1.1.1.72
   D-Glyceraldehyde + H+ + Nicotinamide adenine dinucleotide phosphate - reduced <-> Glycerol + Nicotinamide adenine dinucleotide phosphate  (cytosol)
   Genes: PFFPKHCH_01588
2. Dihydroxyacetone kinase, EC 2.7.1.29
   ATP + Dihydroxyacetone -> ADP + Dihydroxyacetone phosphate + H+  (cytosol)
   Genes: PFFPKHCH_00731

Methylglyoxal Metabolism
1. Methylglyoxal synthase, EC 4.2.3.3
   Dihydroxyacetone phosphate -> Methylglyoxal + Phosphate  (cytosol)
   Genes: none (spontaneous)
2. Aldose reductase (methylglyoxal), EC 1.1.1.-
   H+ + Methylglyoxal + Nicotinamide adenine dinucleotide phosphate - reduced -> Acetol cytosol + Nicotinamide adenine dinucleotide phosphate  (cytosol)
   Genes: PFFPKHCH_01287 or PFFPKHCH_01588

Alternate Carbon and Nitrogen source, Dipeptide Metabolism
1. Aminopeptidase  Ala Trp
   L alaninyltryptophan + H2O -> L-Alanine + L-Tryptophan  (cytosol)

Sulfur metabolism
1. Adenosine 5'-phosphosulfate reductase;, EC 1.8.4.10
   Adenosine 5'-phosphosulfate + Reduced thioredoxin -> AMP + 2 H+ + Sulfite + Oxidized thioredoxin  (cytosol)
2. Thiosulfate Reductase, EC 2.8.1.3
   Oxidized glutathione + Hydrogen sulfide + Sulfite -> 2 Reduced glutathione + Thiosulfate  (cytosol)

Pentose and glucuronate interconversions
1. Arabinose reductase, EC 1.1.1.2, 1.1.1.21
   L-Arabinose + H+ + Nicotinamide adenine dinucleotide phosphate - reduced -> L Arabinitol + Nicotinamide adenine dinucleotide phosphate  (cytosol)
   Genes: PFFPKHCH_01287

ATP-driven transport
1. L-arginine transport via ABC system, EC 3.6.3.21
   L-Arginine [extracellular space] + ATP [cytosol] + H2O [cytosol] -> ADP [cytosol] + L-Arginine [cytosol] + H+ [cytosol] + Phosphate [cytosol]
   Genes: PFFPKHCH_00456 and PFFPKHCH_00677
2. TYRabc
   ATP [cytosol] + H2O [cytosol] + L-Tyrosine [extracellular space] -> ADP [cytosol] + H+ [cytosol] + Phosphate [cytosol] + L-Tyrosine [cytosol]

Alanine and Aspartate Metabolism
1. Aspartate transaminase, EC 2.6.1.1
   2-Oxoglutarate + L-Aspartate <-> L-Glutamate + Oxaloacetate  (cytosol)
   Genes: PFFPKHCH_00723

Starch and sucrose metabolism
1. Beta-glucosidase, EC 3.2.1.21, 3.2.1.74
   Cellobiose + H2O <-> 2 D-Glucose  (cytosol)

Butanoate metabolism
1. BNOCA
   Butanoyl-CoA + H+ + Nicotinamide adenine dinucleotide phosphate - reduced -> Butanal + Coenzyme A + Nicotinamide adenine dinucleotide phosphate  (cytosol)
2. HCO3 equilibration reaction, EC 4.2.1.1
   CO2 + H2O <-> H+ + Bicarbonate  (cytosol)
   Genes: none (spontaneous)

Aromatic Compound degradation
1. Benzoylsuccinyl-CoA thiolase
   Coenzyme A + 4 H+ + O-Succinylbenzoyl-CoA <-> Benzoyl-CoA + Succinyl-CoA  (cytosol)
2. Succinyl:benzoate CoA transferase
   Benzoate + 4 H+ + Succinyl-CoA <-> Benzoyl-CoA + Succinate  (cytosol)

Secondary transporters
1. Chorismate transport inout via proton symport
   Chorismate [extracellular space] + H+ [extracellular space] -> Chorismate [cytosol] + H+ [cytosol]
2. GLCAt2
   Alpha D-glucose [extracellular space] + H+ [extracellular space] <-> Alpha D-glucose [cytosol] + H+ [cytosol]

Alternate Carbon and Nitrogen source, D Amino acids Metabolism
1. D Amino acid dehydrogenase  ser D
   Flavin adenine dinucleotide oxidized + H2O + D-Serine -> Flavin adenine dinucleotide reduced + Hydroxypyruvate + Ammonium  (cytosol)

Lysine biosynthesis
1. Dihydrodipicolinate reductase (NADH) reversible, EC 1.3.1.26
   2,3-Dihydrodipicolinate + H+ + Nicotinamide adenine dinucleotide - reduced -> Nicotinamide adenine dinucleotide + 2,3,4,5-Tetrahydrodipicolinate  (cytosol)

Folate biosynthesis
1. Dihydroneopterin aldolase
   Dihydroneopterin -> 2 Amino 4 hydroxy 6 hydroxymethyl 7 8 dihydropteridine + Glycolaldehyde  (cytosol)
   Genes: PFFPKHCH_00697
2. PABB, EC 2.6.1.85
   Chorismate + Ammonium -> 4-amino-4-deoxychorismate + H2O  (cytosol)

Inositol Metabolism
1. D-2,3-Diketo 4-deoxy-epi-inositol dehydratase, EC 3.7.1
   D-2,3-Diketo 4-deoxy-epi-inositol + H2O -> 2-Deoxy-5-keto-D-gluconic acid + H+  (cytosol)
   Genes: PFFPKHCH_01503
2. Methylmalonate-semialdehyde dehydrogenase (malonic semialdehyde), EC 1.2.1.18, 1.2.1.27
   Coenzyme A + Malonate semialdehyde + Nicotinamide adenine dinucleotide -> Acetyl-CoA + CO2 + Nicotinamide adenine dinucleotide - reduced  (cytosol)
   Genes: PFFPKHCH_01480

Fatty Acid Degradation
1. Fatty acid  CoA ligase  tetradecanoate
   ATP + Coenzyme A + Tetradecanoate (n-C14:0) -> AMP + Diphosphate + Tetradecanoyl-CoA (n-C14:0CoA)  (cytosol)
   Genes: PFFPKHCH_01068

Energy Metabolism
1. Menaquinone:FAD oxidoreductase
   Flavin adenine dinucleotide reduced + Menaquinone 8 -> Flavin adenine dinucleotide oxidized + Menaquinol 8  (cytosol)
   Genes: PFFPKHCH_01359 or (PFFPKHCH_01359 and PFFPKHCH_01360)
2. Hydrogenase (menaquinone8: 2 protons)
   Hydrogen [cytosol] + 2 H+ [cytosol] + Menaquinone 8 [cytosol] -> 2 H+ [extracellular space] + Menaquinol 8 [cytosol]
   Genes: PFFPKHCH_00468 and PFFPKHCH_00477

Beta oxidation of unsaturated fatty acids
1. FAD_14
   Coenzyme A + Flavin adenine dinucleotide oxidized + H2O + Nicotinamide adenine dinucleotide + Octadecenoyl-CoA (n-C18:1CoA) -> Acetyl-CoA + Flavin adenine dinucleotide reduced + H+ + Hexadecenoyl-CoA (n-C16:1CoA) + Nicotinamide adenine dinucleotide - reduced  (cytosol)

Phosphate and sulfur
1. FmnRD dependent monooxygenase  methanesulfonate
   Flavin mononucleotide reduced C17H21N4O9P + Methanesulfonate + O2 -> Formaldehyde + FMN C17H19N4O9P + H2O + H+ + Sulfite  (cytosol)

Iron uptake and metabolism
1. Ferripyoverdine complex formation  P putida KT2440 specific
   Iron (Fe3+) + Pyoverdine P putida specific <-> Ferrypyoverdine P putida KT2440 specific  (extracellular space)
   Genes: none (spontaneous)

Membrane bioenergetics
1. FMN reductase  NADPH dependent
   FMN C17H19N4O9P + H+ + Nicotinamide adenine dinucleotide phosphate - reduced -> Flavin mononucleotide reduced C17H21N4O9P + Nicotinamide adenine dinucleotide phosphate  (cytosol)
   Genes: PFFPKHCH_00154

Citric Acid Cycle
1. Fumarate reductase, EC 1.3.99.1
   2-Demethylmenaquinol 8 + Fumarate -> 2-Demethylmenaquinone 8 + Succinate  (cytosol)
2. Malate dehydrogenase, EC 1.1.1.299, 1.1.1.37
   L-Malate + Nicotinamide adenine dinucleotide <-> H+ + Nicotinamide adenine dinucleotide - reduced + Oxaloacetate  (cytosol)
   Genes: PFFPKHCH_01211 or PFFPKHCH_01234

Galactose metabolism
1. Galactose-6-phosphate isomerase
   D-Galactose 6-phosphate <-> D-Tagatose 6-phosphate  (cytosol)
2. Galactose 1 phosphate uridylyltransferase, EC 2.7.7.10, 2.7.7.64
   Alpha-D-Galactose 1-phosphate + H+ + UTP <-> Diphosphate + UDPgalactose  (cytosol)
   Genes: PFFPKHCH_01272

Mannan Metabolism
1. Hydrolysis of galactomannan
   Galactomannan(n=4 repeat units mannose, alpha-1,4 man) + 3 H2O -> D-Galactose + 3 D-Mannose  (cytosol)
   Genes: PFFPKHCH_00614
2. Hydrolysis of galactomannan
   Galactomannan(n=6 repeat units mannose, alpha-1,4 man) + 5 H2O -> 2 D-Galactose + 4 D-Mannose  (cytosol)
   Genes: PFFPKHCH_00614

Glutamate metabolism
1. Glutamate dehydrogenase  NAD, EC 1.4.1.2, 1.4.1.3, 1.4.1.4
   L-Glutamate + H2O + Nicotinamide adenine dinucleotide <-> 2-Oxoglutarate + H+ + Nicotinamide adenine dinucleotide - reduced + Ammonium  (cytosol)
   Genes: PFFPKHCH_01379
2. Glutamate dehydrogenase (NADP), EC 1.4.1.13, 1.4.1.3, 1.4.1.4
   L-Glutamate + H2O + Nicotinamide adenine dinucleotide phosphate <-> 2-Oxoglutarate + H+ + Nicotinamide adenine dinucleotide phosphate - reduced + Ammonium  (cytosol)
   Genes: PFFPKHCH_00086 or PFFPKHCH_01379

Glyoxylate and dicarboxylate metabolism
1. Glycolate oxidase, EC 1.1.3.15
   Glycolate + O2 -> Glyoxylate + Hydrogen peroxide  (cytosol)
   Genes: PFFPKHCH_00689
2. (3R)-3-Hydroxybutanoyl-CoA hydro-lyase, EC 4.2.1.55
   (R)-3-Hydroxybutyryl-CoA <-> Crotonoyl-CoA + H2O  (cytosol)

Hydrogen production
1. Bidirectional [NiFe] Hydrogenase, EC 1.12.1.3, 1.12.1.5
   H+ + Nicotinamide adenine dinucleotide phosphate - reduced <-> Hydrogen + Nicotinamide adenine dinucleotide phosphate  (cytosol)

Lipids
1. B-ketoacyl synthetase (n-C14:0), EC 2.3.1.41
   Acetyl-CoA + 17 H+ + 6 Malonyl CoA + 12 Nicotinamide adenine dinucleotide phosphate - reduced -> 6 CO2 + 7 Coenzyme A + 5 H2O + 12 Nicotinamide adenine dinucleotide phosphate + Tetradecanoate (n-C14:0)  (cytosol)
   Genes: PFFPKHCH_01074

Fatty acid elongation
1. B-ketoacyl synthetase (palmitate, n-C16:0), EC 2.3.1.41, 2.3.1.85
   Acetyl-CoA + 20 H+ + 7 Malonyl CoA + 14 Nicotinamide adenine dinucleotide phosphate - reduced -> 7 CO2 + 8 Coenzyme A + 6 H2O + Hexadecanoate (n-C16:0) + 14 Nicotinamide adenine dinucleotide phosphate  (cytosol)
   Genes: PFFPKHCH_01074

Inositol phosphate metabolism
1. Myo Inositol 1 phosphate synthase, EC 5.5.1.4
   D-Glucose 6-phosphate -> 1D-myo-Inositol 1-phosphate  (cytosol)

Lipid Metabolism
1. NAD diphosphatase, peroxisomal
   H2O + Nicotinamide adenine dinucleotide <-> AMP + NMN + 2 H+  (cytosol)

Carbohydrate Metabolism
1. NAD synthase (nh3)
   ATP + Deamino-NAD+ + Ammonium -> AMP + Nicotinamide adenine dinucleotide + Diphosphate + H+  (cytosol)
2. Ribokinase reversible
   ATP + D-Ribose -> ADP + Alpha-D-Ribose 5-phosphate + H+  (cytosol)

Nicotinate and nicotinamide metabolism
1. NAPRTase (rev), EC 2.4.2.11
   H+ + Nicotinate + 5-Phospho-alpha-D-ribose 1-diphosphate <-> Nicotinate D-ribonucleotide + Diphosphate  (cytosol)
   Genes: PFFPKHCH_00179
2. L-aspartate oxidase, EC 1.4.1.21
   L-Aspartate + Nicotinamide adenine dinucleotide phosphate -> 2 H+ + Iminoaspartate + Nicotinamide adenine dinucleotide phosphate - reduced  (cytosol)

Purine metabolism
1. Nucleoside diphosphate kinase  ATPIDP, EC 2.7.4.6
   ATP + IDP <-> ADP + ITP  (cytosol)
   Genes: PFFPKHCH_01052
2. ANTDR
   ATP + Reduced FMN -> DATP + FMN C17H19N4O9P + H2O  (cytosol)

Other
1. Ammomnium proton dissociation
   H+ + Ammonia <-> Ammonium  (cytosol)
   Genes: none (spontaneous)

Biomass and maintenance functions
1. Nucleoside-triphosphatase (ATP), EC 3.6.1.15, 3.6.1.3, 3.6.1.5, 3.6.1.8, 3.6.3.1, 3.6.3.10, 3.6.3.11, 3.6.3.12, 3.6.3.14, 3.6.3.15, 3.6.3.16, 3.6.3.17, 3.6.3.18, 3.6.3.19, 3.6.3.2, 3.6.3.20, 3.6.3.21, 3.6.3.22, 3.6.3.23, 3.6.3.24, 3.6.3.25, 3.6.3.26, 3.6.3.27, 3.6.3.28, 3.6.3.29, 3.6.3.3, 3.6.3.30, 3.6.3.31, 3.6.3.32, 3.6.3.33, 3.6.3.34, 3.6.3.35, 3.6.3.36, 3.6.3.37, 3.6.3.38, 3.6.3.39, 3.6.3.4, 3.6.3.40, 3.6.3.41, 3.6.3.42, 3.6.3.43, 3.6.3.44, 3.6.3.46, 3.6.3.47, 3.6.3.48, 3.6.3.49, 3.6.3.5, 3.6.3.50, 3.6.3.51, 3.6.3.52, 3.6.3.53, 3.6.3.54, 3.6.3.6, 3.6.3.7, 3.6.3.8, 3.6.3.9, 3.6.4.1, 3.6.4.10, 3.6.4.11, 3.6.4.12, 3.6.4.13, 3.6.4.2, 3.6.4.3, 3.6.4.4, 3.6.4.5, 3.6.4.6, 3.6.4.7, 3.6.4.8, 3.6.4.9
   ATP + H2O -> ADP + H+ + Phosphate  (cytosol)
   Genes: PFFPKHCH_00117 or PFFPKHCH_01289
2. ATP maintenance requirement, EC 3.6.1.15, 3.6.1.3, 3.6.1.5
   ATP + H2O -> ADP + H+ + Phosphate  (cytosol)

Nitrite metabolism
1. NTRARz
   Nitrate + Reduced thioredoxin -> H2O + Nitrite + Oxidized thioredoxin  (cytosol)
   Genes: PFFPKHCH_01037

Glyoxylate Biosynthesis
1. PHCHGS
   L 1 Pyrroline 3 hydroxy 5 carboxylate + H2O + H+ <-> L 4 Hydroxyglutamate semialdehyde  (cytosol)

Aromatic Compounds Degradation, Homogentisate pathway
1. L Phenylalanine tetrahydrobiopterinoxygen oxidoreductase  Tetrahydromonapterin
   O2 + L-Phenylalanine + Tetrahydromonapterin -> Dihydromonapterin + H2O + L-Tyrosine  (cytosol)

CoA Biosynthesis
1. 4'-Phosphopantothenate:L-cysteine ligase, EC 6.3.2.5
   D-4'-Phosphopantothenate + ATP + L-Cysteine -> N-((R)-4-Phosphopantothenoyl)-L-cysteine + AMP + H+ + Diphosphate  (cytosol)

Nucleotides and nucleic acids
1. Phosphoribosylaminoimidazole synthetase, EC 6.3.3.1
   ATP + 2-(Formamido)-N1-(5-phospho-D-ribosyl)acetamidine -> ADP + 5-amino-1-(5-phospho-D-ribosyl)imidazole + H+ + Phosphate  (cytosol)
   Genes: PFFPKHCH_00094
2. Uricase, EC 1.7.3.3
   2 H2O + O2 + Urate -> Allantoin + CO2 + Hydrogen peroxide  (cytosol)

Translation
1. Pseudouridylate synthase
   Alpha-D-Ribose 5-phosphate + Uracil -> H2O + Pseudouridine 5 phosphate  (cytosol)
   Genes: PFFPKHCH_01677

Thiamine metabolism
1. Thiamine diphosphokinase, EC 2.7.6.2
   ATP + Thiamin -> AMP + H+ + Thiamine diphosphate  (cytosol)

Tryptophan metabolism
1. Tryptophan transaminase, EC 2.6.1.27
   2-Oxoglutarate + L-Tryptophan <-> L-Glutamate + Indolepyruvate  (cytosol)
   Genes: PFFPKHCH_00238

Aminosugar metabolism
1. UDP-N-acetyl-D-glucosamine 2-epimerase (Hydrolysis), EC 3.2.1.183, 5.1.3.14, 5.1.3.7
   H2O + UDP-N-acetyl-D-glucosamine <-> N-Acetyl-D-mannosamine + H+ + UDP  (cytosol)
   Genes: PFFPKHCH_01462

Amino sugar and nucleotide sugar metabolism
1. UAGHD
   H+ + Nicotinamide adenine dinucleotide - reduced + UDP-N-acetyl-3-O-(1-carboxyvinyl)-D-glucosamine -> Nicotinamide adenine dinucleotide + UDP-N-acetylmuramate  (cytosol)

Vitamins and Cofactor Biosynthesis
1. 5-hydroxybenzimidazole synthase
   5-amino-1-(5-phospho-D-ribosyl)imidazole -> 5-hydroxybenzimidazole + Formate + Ammonium + Phosphate  (cytosol)
2. 5-hydroxybenzimidazole methyltransferase
   5-hydroxybenzimidazole + 2 S-Adenosyl-L-methionine + Nicotinamide adenine dinucleotide phosphate - reduced -> 2 S-Adenosyl-L-homocysteine + 5,6-Dimethylbenzimidazole + H2O + H+ + Nicotinamide adenine dinucleotide phosphate  (cytosol)

Pantothenate and CoA biosynthesis
1. Poylamine oxidase, EC 1.5.3.16, 1.5.3.17
   Spermine + H2O + O2 <-> Spermidine + 3 Aminopropanal C3H8NO + Hydrogen peroxide  (cytosol)
2. Aldehyde dehydrogenase  3 aminopropanal  NAD, EC 1.2.1.19, 1.2.1.3, 1.2.1.5
   3 Aminopropanal C3H8NO + H2O + Nicotinamide adenine dinucleotide <-> Beta-Alanine + 2 H+ + Nicotinamide adenine dinucleotide - reduced  (cytosol)

Glycine, serine and threonine metabolism
1. Betaine-homocysteine S-methyltransferase, EC 2.1.1.5
   Glycine betaine + L-Homocysteine <-> N,N-Dimethylglycine + L-Methionine  (cytosol)